Biosynthesis of secondary metabolites - Sinorhizobium meliloti 2011 (part 2 of 3)
KEGG pathway smel01110
Organism: Sinorhizobium meliloti 2011 (Prokaryotes > Bacteria > Alphaproteobacteria > Sinorhizobium)
Genes are placed on KEGG's reference pathway by orthology. The organism may not use every step.

Siroheme biosynthesis, glutamyl-tRNA => siroheme (module M00846, partly present):
1) L-Glutamyl-tRNA(Glu) <=> (S)-4-Amino-5-oxopentanoate. Reaction R04109. No gene is listed for this step.
2) (S)-4-Amino-5-oxopentanoate <=> 5-Aminolevulinate. Reaction R02272 (SM2011_a0956), as in step 3 of module M00121.
3) 5-Aminolevulinate <=> Porphobilinogen. Reaction R00036 (hemB), as in step 4 of module M00121.
4) Porphobilinogen <=> Hydroxymethylbilane. Reaction R00084 (hemC), as in step 5 of module M00121.
5) Hydroxymethylbilane <=> Uroporphyrinogen III. Reaction R03165 (hemD), as in step 6 of module M00121.
6) Uroporphyrinogen III <=> Precorrin 2. 2 S-Adenosyl-L-methionine + Uroporphyrinogen III <=> 2 S-Adenosyl-L-homocysteine + Precorrin 2 (R03194, EC 2.1.1.107). Catalysed by uroporphyrin-III C-methyltransferase / precorrin-2 dehydrogenase / sirohydrochlorin ferrochelatase: SM2011_b20987, cysG (SM2011_c01053); uroporphyrin-III C-methyltransferase: cobA (SM2011_c04284).
7) Precorrin 2 <=> Sirohydrochlorin. Precorrin 2 + NAD+ <=> Sirohydrochlorin + NADH + H+ (R03947, EC 1.3.1.76). Catalysed by uroporphyrin-III C-methyltransferase / precorrin-2 dehydrogenase / sirohydrochlorin ferrochelatase: SM2011_b20987, cysG.
8) Sirohydrochlorin <=> Siroheme. Siroheme + 2 H+ <=> Fe2+ + Sirohydrochlorin (R02864, EC 4.99.1.4). Catalysed by uroporphyrin-III C-methyltransferase / precorrin-2 dehydrogenase / sirohydrochlorin ferrochelatase: SM2011_b20987, cysG.

Ubiquinone biosynthesis, O2-independent, prokaryotes, chorismate (+ polyprenyl-PP) => ubiquinol (module M00989, partly present):
1) Chorismate <=> 4-Hydroxybenzoate. Reaction R01302. No gene is listed for this step.
2) 4-Hydroxybenzoate + all-trans-Polyprenyl diphosphate <=> 4-Hydroxy-3-polyprenylbenzoate. all-trans-Polyprenyl diphosphate + 4-Hydroxybenzoate <=> 4-Hydroxy-3-polyprenylbenzoate + Diphosphate (R05000, EC 2.5.1.39). Catalysed by 4-hydroxybenzoate polyprenyltransferase: ubiA (SM2011_c00988).
3) 4-Hydroxy-3-polyprenylbenzoate <=> 2-Polyprenylphenol. 2-Polyprenylphenol + CO2 <=> 4-Hydroxy-3-polyprenylbenzoate (R04985, EC 4.1.1.98). Catalysed by 4-hydroxy-3-polyprenylbenzoate decarboxylase: SM2011_a1288; flavin prenyltransferase: SM2011_a1285, SM2011_a2219, SM2011_b20135.
4) 2-Polyprenylphenol <=> 2-Polyprenyl-6-hydroxyphenol. 2-Polyprenylphenol + Prephenate + Acceptor <=> 2-Polyprenyl-6-hydroxyphenol + Phenylpyruvate + CO2 + Reduced acceptor (R13439, EC 1.97.1.15). Catalysed by 2-(all-trans-polyprenyl)phenol 6-hydroxylase (prephenate) UbiU: SM2011_a1291; 2-(all-trans-polyprenyl)phenol 6-hydroxylase (prephenate) UbiV: SM2011_a1292.
5) 2-Polyprenyl-6-hydroxyphenol <=> 2-Polyprenyl-6-methoxyphenol. 2-Polyprenyl-6-hydroxyphenol + S-Adenosyl-L-methionine <=> 2-Polyprenyl-6-methoxyphenol + S-Adenosyl-L-homocysteine (R08769, EC 2.1.1.222). Catalysed by 2-polyprenyl-6-hydroxyphenyl methylase / 3-demethylubiquinone-9 3-methyltransferase: ubiG (SM2011_c02440).
6) 2-Polyprenyl-6-methoxyphenol <=> 2-Methoxy-6-all-trans-polyprenyl-1,4-benzoquinol. 2-Polyprenyl-6-methoxyphenol + Prephenate + Acceptor <=> 2-Methoxy-6-all-trans-polyprenyl-1,4-benzoquinol + Phenylpyruvate + CO2 + Reduced acceptor (R13440, EC 1.97.1.15). Catalysed by 2-(all-trans-polyprenyl)phenol 6-hydroxylase (prephenate) UbiU: SM2011_a1291; 2-(all-trans-polyprenyl)phenol 6-hydroxylase (prephenate) UbiV: SM2011_a1292.
7) 2-Methoxy-6-all-trans-polyprenyl-1,4-benzoquinol <=> 5-Methoxy-2-methyl-3-(all-trans-polyprenyl)benzene-1,4-diol. S-Adenosyl-L-methionine + 2-Methoxy-6-all-trans-polyprenyl-1,4-benzoquinol <=> S-Adenosyl-L-homocysteine + 5-Methoxy-2-methyl-3-(all-trans-polyprenyl)benzene-1,4-diol (R09737, EC 2.1.1.201). Catalysed by demethylmenaquinone methyltransferase / 2-methoxy-6-polyprenyl-1,4-benzoquinol methylase: ubiE (SM2011_c01155).
8) 5-Methoxy-2-methyl-3-(all-trans-polyprenyl)benzene-1,4-diol <=> 3-Demethylubiquinol. 5-Methoxy-2-methyl-3-(all-trans-polyprenyl)benzene-1,4-diol + Prephenate + Acceptor <=> 3-Demethylubiquinol + Phenylpyruvate + CO2 + Reduced acceptor (R13441, EC 1.97.1.15). Catalysed by 2-(all-trans-polyprenyl)phenol 6-hydroxylase (prephenate) UbiU: SM2011_a1291; 2-(all-trans-polyprenyl)phenol 6-hydroxylase (prephenate) UbiV: SM2011_a1292.
9) 3-Demethylubiquinol <=> Ubiquinol. S-Adenosyl-L-methionine + 3-Demethylubiquinol <=> S-Adenosyl-L-homocysteine + Ubiquinol (R12657, EC 2.1.1.64). Catalysed by 2-polyprenyl-6-hydroxyphenyl methylase / 3-demethylubiquinone-9 3-methyltransferase: ubiG.

Ornithine-ammonia cycle (module M00978, partly present):
1) Ammonia <=> L-Glutamine. ATP + L-Glutamate + Ammonia <=> ADP + Orthophosphate + L-Glutamine (R00253, EC 6.3.1.2). Catalysed by glutamine synthetase: glnII (SM2011_b20745), SM2011_c00762, glnA (SM2011_c00948), SM2011_c01594, puuA (SM2011_c01973), SM2011_c02352, glnT (SM2011_c02613).
2) L-Glutamine <=> Carbamoyl phosphate. 2 ATP + L-Glutamine + HCO3- + H2O <=> 2 ADP + Orthophosphate + L-Glutamate + Carbamoyl phosphate (R00575, EC 6.3.5.5). Catalysed by carbamoyl-phosphate synthase large subunit: SM2011_b21227, carB (SM2011_c01215); carbamoyl-phosphate synthase small subunit: carA (SM2011_c01569).
3) Carbamoyl phosphate <=> L-Citrulline. Carbamoyl phosphate + L-Ornithine <=> Orthophosphate + L-Citrulline (R01398, EC 2.1.3.3). Catalysed by ornithine carbamoyltransferase: arcB (SM2011_a0695), argF1 (SM2011_c02137).
4) L-Citrulline <=> N-(L-Arginino)succinate. ATP + L-Citrulline + L-Aspartate <=> AMP + Diphosphate + N-(L-Arginino)succinate (R01954, EC 6.3.4.5). Catalysed by argininosuccinate synthase: argG (SM2011_c03826).
5) N-(L-Arginino)succinate <=> L-Arginine. N-(L-Arginino)succinate <=> Fumarate + L-Arginine (R01086, EC 4.3.2.1). Catalysed by argininosuccinate lyase: argH2 (SM2011_b21094), argH1 (SM2011_c00725).
6) L-Arginine <=> CO2 + Ammonia. Reaction R13308. No gene is listed for this step.

Pantothenate biosynthesis, valine/L-aspartate => pantothenate (module M00119, partly present):
1) L-Valine <=> 3-Methyl-2-oxobutanoic acid. Reaction R01214 (ilvE2, ilvE1), as in step 5 of module M00019.
2) 3-Methyl-2-oxobutanoic acid <=> 2-Dehydropantoate. 5,10-Methylenetetrahydrofolate + 3-Methyl-2-oxobutanoic acid + H2O <=> Tetrahydrofolate + 2-Dehydropantoate (R01226, EC 2.1.2.11). Catalysed by 3-methyl-2-oxobutanoate hydroxymethyltransferase: SM2011_b20821, panB (SM2011_c01881).
3) 2-Dehydropantoate <=> (R)-Pantoate. Reaction R02472. No gene is listed for this step.
4) New starting compound: L-Aspartate <=> beta-Alanine. Reaction R00489. No gene is listed for this step.
5) (R)-Pantoate + beta-Alanine <=> Pantothenate. ATP + (R)-Pantoate + beta-Alanine <=> AMP + Diphosphate + Pantothenate (R02473, EC 6.3.2.1). Catalysed by pantoate--beta-alanine ligase: panC (SM2011_c01880).

C10-C20 isoprenoid biosynthesis, bacteria (module M00364, partly present):
1) Dimethylallyl diphosphate + Isopentenyl diphosphate <=> Geranyl diphosphate. Dimethylallyl diphosphate + Isopentenyl diphosphate <=> Diphosphate + Geranyl diphosphate (R01658, EC 2.5.1.1). Catalysed by farnesyl diphosphate synthase: ispA (SM2011_c03884).
2) Geranyl diphosphate + Isopentenyl diphosphate <=> trans,trans-Farnesyl diphosphate. Geranyl diphosphate + Isopentenyl diphosphate <=> Diphosphate + trans,trans-Farnesyl diphosphate (R02003, EC 2.5.1.10). Catalysed by farnesyl diphosphate synthase: ispA.
3) trans,trans-Farnesyl diphosphate + Isopentenyl diphosphate <=> Geranylgeranyl diphosphate. Reaction R02061. No gene is listed for this step.

Further reactions:
  Geranylgeranyl diphosphate <=> Prephytoene diphosphate. 2 Geranylgeranyl diphosphate <=> Diphosphate + Prephytoene diphosphate (R02065, EC 2.5.1.32). Catalysed by 15-cis-phytoene synthase: crtB (SM2011_c02055).
  Prephytoene diphosphate <=> 15-cis-Phytoene. Prephytoene diphosphate <=> Diphosphate + 15-cis-Phytoene (R04218, EC 2.5.1.32). Catalysed by 15-cis-phytoene synthase: crtB.
  Acetyl-CoA <=> Acetoacetyl-CoA. 2 Acetyl-CoA <=> CoA + Acetoacetyl-CoA (R00238, EC 2.3.1.9). Catalysed by acetyl-CoA C-acetyltransferase: SM2011_a1450, SM2011_c00262, SM2011_c00966, fadA (SM2011_c02228), phbA (SM2011_c03879).
  trans-Anhydromevalonate 5-phosphate <=> Isopentenyl phosphate. trans-Anhydromevalonate 5-phosphate <=> Isopentenyl phosphate + CO2 (R12895, EC 4.1.1.126). Catalysed by flavin prenyltransferase: SM2011_a1285, SM2011_a2219, SM2011_b20135.
  (5S,6S)-6-Amino-5-hydroxycyclohexa-1,3-diene-1-carboxylate <=> (1R,6S)-6-Amino-5-oxocyclohex-2-ene-1-carboxylate (R09707, EC 5.3.3.17). Catalysed by trans-2,3-dihydro-3-hydroxyanthranilate isomerase: SM2011_c03984, SM2011_c04271.
  Demethylmenaquinol <=> Menaquinol. Demethylmenaquinol + S-Adenosyl-L-methionine <=> Menaquinol + S-Adenosyl-L-homocysteine (R09736, EC 2.1.1.163). Catalysed by demethylmenaquinone methyltransferase / 2-methoxy-6-polyprenyl-1,4-benzoquinol methylase: ubiE.
  2-Polyprenyl-6-methoxyphenol <=> 2-Methoxy-6-all-trans-polyprenyl-1,4-benzoquinol. 2-Polyprenyl-6-methoxyphenol + Oxygen <=> 2-Methoxy-6-all-trans-polyprenyl-1,4-benzoquinol + H2O (R12658, EC 1.14.13.-). Catalysed by 2-octaprenyl-6-methoxyphenol hydroxylase: SM2011_c00316, ubiH (SM2011_c03804).
  D-Fructose 6-phosphate <=> D-Mannose 6-phosphate. D-Mannose 6-phosphate <=> D-Fructose 6-phosphate (R00772, EC 5.3.1.8). Catalysed by mannose-6-phosphate isomerase: pmi (SM2011_c03111).
  D-Mannose 6-phosphate <=> D-Mannose 1-phosphate (R01818, EC 5.4.2.8). Catalysed by phosphomannomutase / phosphoglucomutase: manB (SM2011_b21081).
  L-Galactose <=> L-Galactono-1,4-lactone. L-Galactose + NAD+ <=> L-Galactono-1,4-lactone + NADH + H+ (R07675, EC 1.1.1.122). Catalysed by D-threo-aldose 1-dehydrogenase: SM2011_a1403, SM2011_c02775.
  Glycine <=> 5-Aminolevulinate. Succinyl-CoA + Glycine <=> 5-Aminolevulinate + CoA + CO2 (R00830, EC 2.3.1.37). Catalysed by 5-aminolevulinate synthase: hemA (SM2011_c03104).
  Anthraniloyl-CoA <=> 2-Methylquinolin-4-ol. Anthraniloyl-CoA + 2 Malonyl-CoA <=> 2-Methylquinolin-4-ol + 3 CO2 + 3 CoA (R12049, EC 2.3.1.-). Catalysed by acyl carrier protein: SM2011_b22009, acpP (SM2011_c00573).
  Indoleglycerol phosphate <=> Indole. Indoleglycerol phosphate <=> Indole + D-Glyceraldehyde 3-phosphate (R02340, EC 4.2.1.20). Catalysed by tryptophan synthase alpha chain: trpA; tryptophan synthase beta chain: trpB.
  L-Methionine <=> S-Adenosyl-L-methionine. Orthophosphate + Diphosphate + S-Adenosyl-L-methionine <=> ATP + L-Methionine + H2O (R00177, EC 2.5.1.6). Catalysed by S-adenosylmethionine synthetase: metK (SM2011_c01109).
  N6-Hydroxy-L-lysine <=> N6-Acetyl-N6-hydroxy-L-lysine. Acetyl-CoA + N6-Hydroxy-L-lysine <=> CoA + N6-Acetyl-N6-hydroxy-L-lysine (R03168, EC 2.3.1.102). Catalysed by acetyl CoA:N6-hydroxylysine acetyl transferase: SM2011_a2339.
  L-Arogenate <=> L-Phenylalanine. L-Arogenate <=> L-Phenylalanine + H2O + CO2 (R00691, EC 4.2.1.51). Catalysed by prephenate dehydratase: pheA.
  3-Dehydroshikimate <=> 3,4-Dihydroxybenzoate. 3-Dehydroshikimate <=> 3,4-Dihydroxybenzoate + H2O (R01627, EC 4.2.1.118). Catalysed by 3-dehydroshikimate dehydratase: SM2011_b20581.
  Cadaverine => N-Hydroxycadaverine. Cadaverine + FADH2 + Oxygen <=> N-Hydroxycadaverine + FAD + H2O (R13598, EC 1.14.13.-). Catalysed by putrescine/cadaverine/1,3-diaminopropane N-hydroxylase: rhbE (SM2011_a2408).
  L-Glutamate + L-Cysteine => gamma-L-Glutamyl-L-cysteine. ATP + L-Glutamate + L-Cysteine <=> ADP + Orthophosphate + gamma-L-Glutamyl-L-cysteine (R00894, EC 6.3.2.2). Catalysed by glutamate---cysteine ligase: gsh1 (SM2011_c00825).
  trans,trans-Farnesyl diphosphate <=> di-trans,poly-cis-Undecaprenyl diphosphate. trans,trans-Farnesyl diphosphate + 8 Isopentenyl diphosphate <=> di-trans,poly-cis-Undecaprenyl diphosphate + 8 Diphosphate (R06447, EC 2.5.1.31). Catalysed by undecaprenyl diphosphate synthase: uppS (SM2011_c02097).
  trans,trans-Farnesyl diphosphate <=> all-trans-Octaprenyl diphosphate. trans,trans-Farnesyl diphosphate + 5 Isopentenyl diphosphate <=> all-trans-Octaprenyl diphosphate + 5 Diphosphate (R09248, EC 2.5.1.90). Catalysed by octaprenyl-diphosphate synthase: ispB (SM2011_c00860).
  Acyl-carrier protein + Malonyl-CoA <=> Malonyl-[acyl-carrier protein]. Malonyl-CoA + Acyl-carrier protein <=> CoA + Malonyl-[acyl-carrier protein] (R01626, EC 2.3.1.39). Catalysed by [acyl-carrier-protein] S-malonyltransferase: fabD (SM2011_c00571).
  Acetyl-CoA <=> Malonyl-CoA. ATP + Acetyl-CoA + HCO3- <=> ADP + Orthophosphate + Malonyl-CoA (R00742, EC 6.4.1.2). Catalysed by acetyl-CoA carboxylase, biotin carboxylase subunit: accC (SM2011_c01345); acetyl-CoA carboxylase carboxyl transferase subunit alpha: accA (SM2011_c00690); acetyl-CoA carboxylase carboxyl transferase subunit beta: accD (SM2011_c02764); acetyl-CoA carboxylase biotin carboxyl carrier protein: accB (SM2011_c01344).
  Acetaldehyde <=> Acetate. Acetaldehyde + NAD+ + H2O <=> Acetate + NADH + H+ (R00710, EC 1.2.1.3). Catalysed by aldehyde dehydrogenase (NAD+): SM2011_a1844, SM2011_b21301, puuC (SM2011_c01971).
  Acetate <=> Acetyl-CoA. ATP + Acetate + CoA <=> AMP + Diphosphate + Acetyl-CoA (R00235, EC 6.2.1.1). Catalysed by acetyl-CoA synthetase: acsA3 (SM2011_c00741), acsA1 (SM2011_c04093).
  cis-beta-D-Glucosyl-2-hydroxycinnamate <=> cis-2-Hydroxycinnamate. cis-beta-D-Glucosyl-2-hydroxycinnamate + H2O <=> cis-2-Hydroxycinnamate + D-Glucose (R04998, EC 3.2.1.21). Catalysed by beta-glucosidase: SM2011_c03160.
  Acetaldehyde <=> Acetate. Acetaldehyde + NADP+ + H2O <=> Acetate + NADPH + H+ (R00711, EC 1.2.1.-). Catalysed by aldehyde dehydrogenase: SM2011_c02689.
  Malonyl-CoA <=> Dodecanoyl-[acyl-carrier protein]. Malonyl-CoA + Acetyl-CoA <=> Dodecanoyl-[acyl-carrier protein] (R11671). Catalysed by 3-oxoacyl-[acyl-carrier protein] reductase: nodG (SM2011_a0854), SM2011_a0959, SM2011_b20456, SM2011_b20493, SM2011_b21383, fabG (SM2011_c00572), SM2011_c01157, SM2011_c02522, SM2011_c04391; enoyl-[acyl-carrier protein] reductase I: fabI1 (SM2011_c00005), fabI2 (SM2011_c00326); [acyl-carrier-protein] S-malonyltransferase: fabD.
  L-Aspartate <=> Oxaloacetate. L-Aspartate + 2-Oxoglutarate <=> Oxaloacetate + L-Glutamate (R00355, EC 2.6.1.1). Catalysed by aspartate aminotransferase: aatA, aatB.
  Oxaloacetate <=> Phosphoenolpyruvate. ATP + Oxaloacetate <=> ADP + Phosphoenolpyruvate + CO2 (R00341, EC 4.1.1.49). Catalysed by phosphoenolpyruvate carboxykinase (ATP): pckA (SM2011_c02562).
  Phosphoenolpyruvate + Glycerone <=> Pyruvate + Glycerone phosphate (R01012, EC 2.7.1.121). Catalysed by phosphoenolpyruvate---glycerone phosphotransferase subunit DhaK: SM2011_b20312, SM2011_b20314.
  Pyruvate <=> Phosphoenolpyruvate. ATP + Pyruvate <=> ADP + Phosphoenolpyruvate (R00200, EC 2.7.1.40). Catalysed by pyruvate kinase: pykA (SM2011_c04005).
  Pyruvate <=> Acetyl-CoA. Pyruvate + CoA + NAD+ <=> Acetyl-CoA + CO2 + NADH + H+ (R00209, EC 1.2.1.104). Catalysed by pyruvate dehydrogenase E1 component subunit alpha: pdhA (SM2011_c01030); pyruvate dehydrogenase E1 component subunit beta: pdhB (SM2011_c01031); dihydrolipoyl dehydrogenase: lpdA1, lpdA2, lpdA3; pyruvate dehydrogenase E2 component (dihydrolipoyllysine-residue acetyltransferase): pdhC (SM2011_c01032).
  4-Coumarate <=> 4-Hydroxystyrene. 4-Coumarate <=> 4-Hydroxystyrene + CO2 (R02952, EC 4.1.1.102). Catalysed by flavin prenyltransferase: SM2011_a1285, SM2011_a2219, SM2011_b20135.
  Sinapyl alcohol <=> Syringyl lignin (R03919, EC 1.11.1.21). Catalysed by catalase-peroxidase: katB (SM2011_a2379).
  L-Tyrosine <=> 3-(4-Hydroxyphenyl)pyruvate. L-Tyrosine + 2-Oxoglutarate <=> 3-(4-Hydroxyphenyl)pyruvate + L-Glutamate (R00734, EC 2.6.1.1, 2.6.1.57, 2.6.1.9). Catalysed by aspartate aminotransferase: aatA, aatB; histidinol-phosphate aminotransferase: hisC3, hisC1, hisC4, hisC2; aromatic-amino-acid transaminase: SM2011_c00387.
  Coniferyl alcohol <=> Guaiacyl lignin (R02596, EC 1.11.1.21). Catalysed by catalase-peroxidase: katB.
  4-Coumaryl alcohol <=> p-Hydroxyphenyl lignin (R04007, EC 1.11.1.21). Catalysed by catalase-peroxidase: katB.
  Dimethylallyl diphosphate <=> tRNA containing 6-isopentenyladenosine. Dimethylallyl diphosphate + tRNA adenine <=> Diphosphate + tRNA containing 6-isopentenyladenosine (R01122, EC 2.5.1.75). Catalysed by tRNA dimethylallyltransferase: miaA (SM2011_c01435).
  Dimethylallyl diphosphate <=> 1-Hydroxy-2-methyl-2-butenyl 4-diphosphate. Dimethylallyl diphosphate + 2 Oxidized ferredoxin + H2O <=> 1-Hydroxy-2-methyl-2-butenyl 4-diphosphate + 2 Reduced ferredoxin + 2 H+ (R08210, EC 1.17.7.4). Catalysed by 4-hydroxy-3-methylbut-2-en-1-yl diphosphate reductase: ispH.
  Menaquinone <=> Menaquinol. Menaquinone + H+ + NADH <=> Menaquinol + NAD+ (R02964, EC 1.6.5.2). Catalysed by NAD(P)H dehydrogenase (quinone): SM2011_c00379, SM2011_c03185; NAD(P)H dehydrogenase (quinone): wrbA2 (SM2011_a0340), wrbA3 (SM2011_a1935), wrbA1 (SM2011_c00943); NAD(P)H dehydrogenase (quinone): SM2011_c01405.
  Isochorismate <=> Salicylate. Isochorismate <=> Salicylate + Pyruvate (R06602, EC 4.2.99.21). Catalysed by isochorismate pyruvate lyase: pchB (SM2011_c02253).
  Phylloquinol <=> Phylloquinone. Phylloquinone + NADH + H+ <=> Phylloquinol + NAD+ (R03816, EC 1.6.5.2). Catalysed by NAD(P)H dehydrogenase (quinone): SM2011_c00379, SM2011_c03185; NAD(P)H dehydrogenase (quinone): wrbA2, wrbA3, wrbA1; NAD(P)H dehydrogenase (quinone): SM2011_c01405.
  Diacetyl <=> (S)-Acetoin. Diacetyl + NADH + H+ <=> (S)-Acetoin + NAD+ (R09078, EC 1.1.1.304). Catalysed by meso-butanediol dehydrogenase / (S,S)-butanediol dehydrogenase / diacetyl reductase: SM2011_a0329.
  2-Oxoglutarate <=> Succinyl-CoA. 2-Oxoglutarate + CoA + NAD+ <=> Succinyl-CoA + CO2 + NADH + H+ (R08549, EC 1.2.1.105). Catalysed by 2-oxoglutarate dehydrogenase E1 component: sucA (SM2011_c02482); dihydrolipoyl dehydrogenase: lpdA1, lpdA2, lpdA3; 2-oxoglutarate dehydrogenase E2 component (dihydrolipoamide succinyltransferase): sucB (SM2011_b20019), sucB (SM2011_c02483).
  L-Glutamate <=> 2-Oxoglutarate. 2 L-Glutamate + NADP+ <=> L-Glutamine + 2-Oxoglutarate + NADPH + H+ (R00114, EC 1.4.1.13). Catalysed by glutamate synthase (NADPH) large chain: gltB (SM2011_c04028); glutamate synthase (NADPH) small chain: gltD (SM2011_c04026).
  L-Glutamate <=> L-Glutamyl 5-phosphate. ATP + L-Glutamate <=> ADP + L-Glutamyl 5-phosphate (R00239, EC 2.7.2.11). Catalysed by glutamate 5-kinase: proB2 (SM2011_c03252), proB1 (SM2011_c03776).
  L-Glutamate <=> N-Acetyl-L-glutamate. Acetyl-CoA + L-Glutamate <=> CoA + N-Acetyl-L-glutamate (R00259, EC 2.3.1.1). Catalysed by glutamate N-acetyltransferase / amino-acid N-acetyltransferase: argJ (SM2011_c02450).
  N-Acetyl-L-glutamate <=> N-Acetyl-L-glutamate 5-phosphate. ATP + N-Acetyl-L-glutamate <=> ADP + N-Acetyl-L-glutamate 5-phosphate (R02649, EC 2.7.2.8). Catalysed by acetylglutamate kinase: argB (SM2011_c01726).
  L-Glutamate + L-Aspartate 4-semialdehyde <=> 2-Oxoglutarate + L-2,4-Diaminobutanoate (R06977, EC 2.6.1.76). Catalysed by diaminobutyrate-2-oxoglutarate transaminase: rhbA (SM2011_a2400).
  Links L-2,4-Diaminobutanoate and 1,3-Diaminopropane. L-2,4-Diaminobutanoate <=> 1,3-Diaminopropane + CO2 (R07650, EC 4.1.1.86). Catalysed by L-2,4-diaminobutyrate decarboxylase: rhbB (SM2011_a2402).
  Uroporphyrinogen I <=> Coproporphyrinogen I. Uroporphyrinogen I <=> Coproporphyrinogen I + 4 CO2 (R04972, EC 4.1.1.37). Catalysed by uroporphyrinogen decarboxylase: hemE.
  Heme <=> Heme O. Heme + H2O + trans,trans-Farnesyl diphosphate <=> Heme O + Diphosphate (R07411, EC 2.5.1.141). Catalysed by heme o synthase: ctaB (SM2011_c00450).
  Heme O <=> Heme A. Heme O + H2O + 2 Acceptor <=> Heme A + 2 Reduced acceptor (R07412, EC 1.17.99.9). Catalysed by heme a synthase: ctaA (SM2011_c01800).
  Heme <=> Biliverdin-IX-delta. Heme + 3 Reduced acceptor + 3 Oxygen <=> Biliverdin-IX-delta + CO + Fe2+ + 3 Acceptor + 3 H2O (R11816, EC 1.14.99.58). Catalysed by heme oxygenase (biliverdin-IX-beta and delta-forming): SM2011_c04457.
  3-Phospho-D-glycerate <=> 3-Phospho-D-glyceroyl phosphate. ATP + 3-Phospho-D-glycerate <=> ADP + 3-Phospho-D-glyceroyl phosphate (R01512, EC 2.7.2.3). Catalysed by phosphoglycerate kinase: pgk (SM2011_c03981).
  3-Phospho-D-glycerate <=> 3-Phosphonooxypyruvate. 3-Phospho-D-glycerate + NAD+ <=> 3-Phosphonooxypyruvate + NADH + H+ (R01513, EC 1.1.1.95). Catalysed by D-3-phosphoglycerate dehydrogenase / 2-oxoglutarate reductase: SM2011_a1347, serA (SM2011_c00641), SM2011_c01622, SM2011_c02045.
  L-Serine <=> Pyruvate. L-Serine <=> Pyruvate + Ammonia (R00220, EC 4.3.1.17, 4.3.1.19). Catalysed by L-serine dehydratase: sda (SM2011_c01256); threonine dehydratase: SM2011_a1872, eutB (SM2011_b20432), ilvA (SM2011_c00936).
  L-Serine <=> O-Phospho-L-serine. O-Phospho-L-serine + H2O <=> L-Serine + Orthophosphate (R00582, EC 3.1.3.3). Catalysed by phosphoserine phosphatase: serB (SM2011_c01494).
  O-Phospho-L-serine <=> 3-Phosphonooxypyruvate. O-Phospho-L-serine + 2-Oxoglutarate <=> 3-Phosphonooxypyruvate + L-Glutamate (R04173, EC 2.6.1.52). Catalysed by phosphoserine aminotransferase: serC (SM2011_c00640).
  L-Cystathionine <=> L-Homocysteine. L-Cystathionine + H2O <=> L-Homocysteine + Ammonia + Pyruvate (R01286, EC 4.4.1.13). Catalysed by cysteine-S-conjugate beta-lyase: metC (SM2011_c02117).
  L-Homocysteine <=> L-Methionine. 5-Methyltetrahydrofolate + L-Homocysteine <=> Tetrahydrofolate + L-Methionine (R00946, EC 2.1.1.13). Catalysed by 5-methyltetrahydrofolate--homocysteine methyltransferase: metH (SM2011_c03112), bmt (SM2011_c04325), SM2011_c04342.
  2-(2'-Methylthio)ethylmalic acid <=> 3-(2'-Methylthio)ethylmalic acid (R08620, EC 4.2.1.170). Catalysed by 3-isopropylmalate/(R)-2-methylmalate dehydratase large subunit: leuC.
  2-Oxo-5-methylthiopentanoic acid <=> Homomethionine. 2-Oxo-5-methylthiopentanoic acid + L-Amino acid <=> Homomethionine + 2-Oxo acid (R08622, EC 2.6.1.-). Catalysed by branched-chain amino acid aminotransferase: ilvE2, ilvE1.
  D-Glycerate <=> 2-Phospho-D-glycerate. D-Glycerate + ATP <=> 2-Phospho-D-glycerate + ADP (R08572, EC 2.7.1.165). Catalysed by glycerate 2-kinase: ttuD3 (SM2011_a1406), ttuD2 (SM2011_b20678), ttuD1 (SM2011_c04389).
  2-Phospho-D-glycerate <=> Phosphoenolpyruvate. 2-Phospho-D-glycerate <=> Phosphoenolpyruvate + H2O (R00658, EC 4.2.1.11). Catalysed by enolase 1/2/3: eno (SM2011_c01028).
  2-Phospho-D-glycerate <=> 3-Phospho-D-glycerate (R01518, EC 5.4.2.11). Catalysed by 2,3-bisphosphoglycerate-dependent phosphoglycerate mutase: gpmA (SM2011_c02838).
  Ammonia <=> Carbamoyl phosphate. ATP + Ammonia + HCO3- <=> ADP + Carbamoyl phosphate + H2O (R00150, EC 2.7.2.2). Catalysed by carbamate kinase: arcC (SM2011_a0697).
  Ammonia <=> L-Glutamine. L-Glutamine + H2O <=> L-Glutamate + Ammonia (R00256, EC 3.5.1.2, 6.3.5.5). Catalysed by glutaminase: glsA (SM2011_c00486); carbamoyl-phosphate synthase large subunit: SM2011_b21227, carB; carbamoyl-phosphate synthase small subunit: carA; phosphoribosylformylglycinamidine synthase subunit PurQ / glutaminase: purQ (SM2011_c00493).
  L-Proline <=> (S)-1-Pyrroline-5-carboxylate. L-Proline + NAD+ <=> (S)-1-Pyrroline-5-carboxylate + NADH + H+ (R01248, EC 1.5.1.2). Catalysed by pyrroline-5-carboxylate reductase: SM2011_b20003, proC (SM2011_c02677).
  L-Proline <=> (S)-1-Pyrroline-5-carboxylate. L-Proline + NADP+ <=> (S)-1-Pyrroline-5-carboxylate + NADPH + H+ (R01251, EC 1.5.1.2). Catalysed by pyrroline-5-carboxylate reductase: SM2011_b20003, proC.
  L-Proline <=> (S)-1-Pyrroline-5-carboxylate. L-Proline + Quinone <=> (S)-1-Pyrroline-5-carboxylate + Hydroquinone (R01253, EC 1.5.5.2). Catalysed by RHH-type transcriptional regulator, proline utilization regulon repressor / proline dehydrogenase / delta 1-pyrroline-5-carboxylate dehydrogenase: putA (SM2011_c02181).
  ATP + Glycerol <=> ADP + sn-Glycerol 3-phosphate (R00847, EC 2.7.1.30). Catalysed by glycerol kinase: glpK (SM2011_b21009).
  Links Glycerol and Glycerone. Glycerol + NAD+ <=> Glycerone + NADH + H+ (R01034, EC 1.1.1.6). Catalysed by glycerol dehydrogenase: gldA (SM2011_c02038).
  Links D-Glyceraldehyde and D-Glycerate. D-Glyceraldehyde + NAD+ + H2O <=> D-Glycerate + NADH + H+ (R01752, EC 1.2.1.3). Catalysed by aldehyde dehydrogenase (NAD+): SM2011_a1844, SM2011_b21301, puuC.
  CDP-diacylglycerol <=> Phosphatidylserine. CDP-diacylglycerol + L-Serine <=> CMP + Phosphatidylserine (R01800, EC 2.7.8.8). Catalysed by CDP-diacylglycerol---serine O-phosphatidyltransferase: pssA (SM2011_c00552).
  Phosphatidylserine <=> Phosphatidylethanolamine. Phosphatidylserine <=> Phosphatidylethanolamine + CO2 (R02055, EC 4.1.1.65). Catalysed by phosphatidylserine decarboxylase: psd (SM2011_c00551).
  Phosphatidate <=> CDP-diacylglycerol. CTP + Phosphatidate <=> Diphosphate + CDP-diacylglycerol (R01799, EC 2.7.7.41). Catalysed by phosphatidate cytidylyltransferase: cdsA (SM2011_c02096), cdsA2 (SM2011_c02157).
  CDP-diacylglycerol <=> Phosphatidylcholine. CDP-diacylglycerol + Choline <=> CMP + Phosphatidylcholine (R05794, EC 2.7.8.24). Catalysed by phosphatidylcholine synthase: pcs (SM2011_c00247).
  Phosphatidate <=> 1-Acyl-sn-glycerol 3-phosphate. Phosphatidate + CoA <=> 1-Acyl-sn-glycerol 3-phosphate + Acyl-CoA (R02241, EC 2.3.1.51). Catalysed by 1-acyl-sn-glycerol-3-phosphate acyltransferase: plsC (SM2011_c00714).
  1,2-Diacyl-sn-glycerol <=> Phosphatidate. ATP + 1,2-Diacyl-sn-glycerol <=> ADP + Phosphatidate (R02240, EC 2.7.1.107). Catalysed by diacylglycerol kinase (ATP): dgkA (SM2011_c04213).
  Phosphatidylethanolamine <=> Phosphatidyl-N-methylethanolamine. S-Adenosyl-L-methionine + Phosphatidylethanolamine <=> S-Adenosyl-L-homocysteine + Phosphatidyl-N-methylethanolamine (R02056, EC 2.1.1.17). Catalysed by phosphatidylethanolamine/phosphatidyl-N-methylethanolamine N-methyltransferase: pmtA (SM2011_c00414).
  Phosphatidyl-N-methylethanolamine <=> Phosphatidyl-N-dimethylethanolamine. S-Adenosyl-L-methionine + Phosphatidyl-N-methylethanolamine <=> S-Adenosyl-L-homocysteine + Phosphatidyl-N-dimethylethanolamine (R03424, EC 2.1.1.71). Catalysed by phosphatidylethanolamine/phosphatidyl-N-methylethanolamine N-methyltransferase: pmtA.
  Phosphatidyl-N-dimethylethanolamine <=> Phosphatidylcholine. S-Adenosyl-L-methionine + Phosphatidyl-N-dimethylethanolamine <=> S-Adenosyl-L-homocysteine + Phosphatidylcholine (R01320, EC 2.1.1.71). Catalysed by phosphatidylethanolamine/phosphatidyl-N-methylethanolamine N-methyltransferase: pmtA.
  ADP <=> ATP. ATP + NDP <=> ADP + Nucleoside triphosphate (R00331, EC 2.7.4.6). Catalysed by nucleoside-diphosphate kinase: ndk (SM2011_c00595).
  L-Glutamate 5-semialdehyde <=> L-Glutamyl 5-phosphate. L-Glutamate 5-semialdehyde + Orthophosphate + NADP+ <=> L-Glutamyl 5-phosphate + NADPH + H+ (R03313, EC 1.2.1.41). Catalysed by glutamate-5-semialdehyde dehydrogenase: proA (SM2011_c03777).
  N-Acetyl-L-glutamate 5-semialdehyde <=> N-Acetyl-L-glutamate 5-phosphate. N-Acetyl-L-glutamate 5-semialdehyde + Orthophosphate + NADP+ <=> N-Acetyl-L-glutamate 5-phosphate + NADPH + H+ (R03443, EC 1.2.1.38). Catalysed by N-acetyl-gamma-glutamyl-phosphate reductase: argC (SM2011_c01801).
  L-Ornithine <=> Putrescine. L-Ornithine <=> Putrescine + CO2 (R00670, EC 4.1.1.17). Catalysed by ornithine decarboxylase: SM2011_a0680, SM2011_c02983.
